blankName (saracardoso/Metabolic_Models): Arachidonic acid metabolism
Organism: Homo sapiens
118 reactions and 107 genes.

1. MAR00931, EC 1.14.14.1
   arachidonate + H+ + NADPH + O2 → 7-HETE + H2O + NADP+  (cytosol)
   Genes: CYP3A43 or CYP2D6 or CYP3A5 or CYP2C18 or CYP2E1 or CYP2J2 or CYP19A1 or CYP1B1 or CYP2C9 or CYP2C8 or CYP1A1 or CYP1A2 or CYP4B1 or CYP2U1 or CYP3A4 or CYP3A7 or CYP2C19 or CYP2S1 or CYP4F11 or CYP4Z1 or CYP4F12 or CYP4X1 or CYP4F8 or CYP2B6 or CYP2F1 or CYP2A13 or CYP2A7 or CYP2A6 or CYP3A7-CYP3A51P

2. MAR00932, EC 1.14.14.1
   arachidonate + H+ + NADPH + O2 → 8-HETE + H2O + NADP+  (cytosol)
   Genes: CYP3A43 or CYP2D6 or CYP3A5 or CYP2C18 or CYP2E1 or CYP2J2 or CYP19A1 or CYP1B1 or CYP2C9 or CYP2C8 or CYP1A1 or CYP1A2 or CYP4B1 or CYP2U1 or CYP3A4 or CYP3A7 or CYP2C19 or CYP2S1 or CYP4F11 or CYP4Z1 or CYP4F12 or CYP4X1 or CYP4F8 or CYP2B6 or CYP2F1 or CYP2A13 or CYP2A7 or CYP2A6 or CYP3A7-CYP3A51P

3. MAR00933, EC 1.14.14.1
   arachidonate + H+ + NADPH + O2 → 9-HETE + H2O + NADP+  (cytosol)
   Genes: CYP3A43 or CYP2D6 or CYP3A5 or CYP2C18 or CYP2E1 or CYP2J2 or CYP19A1 or CYP1B1 or CYP2C9 or CYP2C8 or CYP1A1 or CYP1A2 or CYP4B1 or CYP2U1 or CYP3A4 or CYP3A7 or CYP2C19 or CYP2S1 or CYP4F11 or CYP4Z1 or CYP4F12 or CYP4X1 or CYP4F8 or CYP2B6 or CYP2F1 or CYP2A13 or CYP2A7 or CYP2A6 or CYP3A7-CYP3A51P

4. MAR00934, EC 1.14.14.1
   arachidonate + H+ + NADPH + O2 → 10-HETE + H2O + NADP+  (cytosol)
   Genes: CYP3A43 or CYP2D6 or CYP3A5 or CYP2C18 or CYP2E1 or CYP2J2 or CYP19A1 or CYP1B1 or CYP2C9 or CYP2C8 or CYP1A1 or CYP1A2 or CYP4B1 or CYP2U1 or CYP3A4 or CYP3A7 or CYP2C19 or CYP2S1 or CYP4F11 or CYP4Z1 or CYP4F12 or CYP4X1 or CYP4F8 or CYP2B6 or CYP2F1 or CYP2A13 or CYP2A7 or CYP2A6 or CYP3A7-CYP3A51P Closed in the default model.

5. MAR00935, EC 1.14.14.1
   arachidonate + H+ + NADPH + O2 → 11-HETE + H2O + NADP+  (cytosol)
   Genes: CYP3A43 or CYP2D6 or CYP3A5 or CYP2C18 or CYP2E1 or CYP2J2 or CYP19A1 or CYP1B1 or CYP2C9 or CYP2C8 or CYP1A1 or CYP1A2 or CYP4B1 or CYP2U1 or CYP3A4 or CYP3A7 or CYP2C19 or CYP2S1 or CYP4F11 or CYP4Z1 or CYP4F12 or CYP4X1 or CYP4F8 or CYP2B6 or CYP2F1 or CYP2A13 or CYP2A7 or CYP2A6 or CYP3A7-CYP3A51P

6. MAR00936, EC 1.14.14.1
   arachidonate + H+ + NADPH + O2 → 13-HETE + H2O + NADP+  (cytosol)
   Genes: CYP3A43 or CYP2D6 or CYP3A5 or CYP2C18 or CYP2E1 or CYP2J2 or CYP19A1 or CYP1B1 or CYP2C9 or CYP2C8 or CYP1A1 or CYP1A2 or CYP4B1 or CYP2U1 or CYP3A4 or CYP3A7 or CYP2C19 or CYP2S1 or CYP4F11 or CYP4Z1 or CYP4F12 or CYP4X1 or CYP4F8 or CYP2B6 or CYP2F1 or CYP2A13 or CYP2A7 or CYP2A6 or CYP3A7-CYP3A51P

7. MAR00937, EC 1.14.14.1
   arachidonate + H+ + NADPH + O2 → 16(R)-HETE + H2O + NADP+  (cytosol)
   Genes: CYP3A43 or CYP2D6 or CYP3A5 or CYP2C18 or CYP2E1 or CYP2J2 or CYP19A1 or CYP1B1 or CYP2C9 or CYP2C8 or CYP1A1 or CYP1A2 or CYP4B1 or CYP2U1 or CYP3A4 or CYP3A7 or CYP2C19 or CYP2S1 or CYP4F11 or CYP4Z1 or CYP4F12 or CYP4X1 or CYP4F8 or CYP2B6 or CYP2F1 or CYP2A13 or CYP2A7 or CYP2A6

8. MAR00938, EC 1.14.14.1
   arachidonate + H+ + NADPH + O2 → 17-HETE + H2O + NADP+  (cytosol)
   Genes: CYP3A43 or CYP2D6 or CYP3A5 or CYP2C18 or CYP2E1 or CYP2J2 or CYP19A1 or CYP1B1 or CYP2C9 or CYP2C8 or CYP1A1 or CYP1A2 or CYP4B1 or CYP2U1 or CYP3A4 or CYP3A7 or CYP2C19 or CYP2S1 or CYP4F11 or CYP4Z1 or CYP4F12 or CYP4X1 or CYP4F8 or CYP2B6 or CYP2F1 or CYP2A13 or CYP2A7 or CYP2A6 or CYP3A7-CYP3A51P

9. MAR00939, EC 1.14.14.1
   arachidonate + H+ + NADPH + O2 → 18-HETE + H2O + NADP+  (cytosol)
   Genes: CYP3A43 or CYP2D6 or CYP3A5 or CYP2C18 or CYP2E1 or CYP2J2 or CYP19A1 or CYP1B1 or CYP2C9 or CYP2C8 or CYP1A1 or CYP1A2 or CYP4B1 or CYP2U1 or CYP3A4 or CYP3A7 or CYP2C19 or CYP2S1 or CYP4F11 or CYP4Z1 or CYP4F12 or CYP4X1 or CYP4F8 or CYP2B6 or CYP2F1 or CYP2A13 or CYP2A7 or CYP2A6 or CYP3A7-CYP3A51P

10. MAR00940, EC 1.14.14.1
   arachidonate + H+ + NADPH + O2 → 19(S)-HETE + H2O + NADP+  (cytosol)
   Genes: CYP3A43 or CYP2D6 or CYP3A5 or CYP2C18 or CYP2E1 or CYP2J2 or CYP19A1 or CYP1B1 or CYP2C9 or CYP2C8 or CYP1A1 or CYP1A2 or CYP4B1 or CYP2U1 or CYP3A4 or CYP3A7 or CYP2C19 or CYP2S1 or CYP4F11 or CYP4Z1 or CYP4F12 or CYP4X1 or CYP4F8 or CYP2B6 or CYP2F1 or CYP2A13 or CYP2A7 or CYP2A6

11. MAR00941, EC 1.14.15.3
   arachidonate + H+ + NADPH + O2 → 20-hydroxy-arachidonate + H2O + NADP+  (cytosol)
   Genes: CYP4A22 or CYP4A11 Closed in the default model.

12. MAR00942, EC 1.14.14.1
   arachidonate + H+ + NADPH + O2 → 5,6-EET + H2O + NADP+  (cytosol)
   Genes: CYP3A43 or CYP2D6 or CYP3A5 or CYP2C18 or CYP2E1 or CYP2J2 or CYP19A1 or CYP1B1 or CYP2C9 or CYP2C8 or CYP1A1 or CYP1A2 or CYP4B1 or CYP2U1 or CYP3A4 or CYP3A7 or CYP2C19 or CYP2S1 or CYP4F11 or CYP4Z1 or CYP4F12 or CYP4X1 or CYP4F8 or CYP2B6 or CYP2F1 or CYP2A13 or CYP2A7 or CYP2A6 Closed in the default model.

13. MAR00945, EC 3.3.2.9, 3.3.2.10
   5,6-EET + H2O → 5,6-DHET  (cytosol)
   Genes: EPHX2 or EPHX1

14. MAR00943, EC 1.14.14.1
   arachidonate + FADH2 + O2 → 5,6-EET + FAD + H2O  (cytosol)
   Genes: CYP3A43 or CYP2D6 or CYP3A5 or CYP2C18 or CYP2E1 or CYP2J2 or CYP19A1 or CYP1B1 or CYP2C9 or CYP2C8 or CYP1A1 or CYP1A2 or CYP4B1 or CYP2U1 or CYP3A4 or CYP3A7 or CYP2C19 or CYP2S1 or CYP4F11 or CYP4Z1 or CYP4F12 or CYP4X1 or CYP4F8 or CYP2B6 or CYP2F1 or CYP2A13 or CYP2A7 or CYP2A6 or CYP3A7-CYP3A51P
   Evidence: PMID 8651708 Closed in the default model.

15. MAR00944, EC 1.14.14.1
   arachidonate + FADH2 + O2 → 5,6-EET + FAD + H2O  (endoplasmic reticulum)
   Genes: CYP3A43 or CYP2D6 or CYP3A5 or CYP2C18 or CYP2E1 or CYP2J2 or CYP19A1 or CYP1B1 or CYP2C9 or CYP2C8 or CYP1A1 or CYP1A2 or CYP4B1 or CYP2U1 or CYP3A4 or CYP3A7 or CYP2C19 or CYP2S1 or CYP4F11 or CYP4Z1 or CYP4F12 or CYP4X1 or CYP4F8 or CYP2B6 or CYP2F1 or CYP2A13 or CYP2A7 or CYP2A6 or CYP3A7-CYP3A51P
   Evidence: PMID 8651708

16. MAR00946, EC 1.14.14.1
   arachidonate + H+ + NADPH + O2 → 8,9-EET + H2O + NADP+  (cytosol)
   Genes: CYP3A43 or CYP2D6 or CYP3A5 or CYP2C18 or CYP2E1 or CYP2J2 or CYP19A1 or CYP1B1 or CYP2C9 or CYP2C8 or CYP1A1 or CYP1A2 or CYP4B1 or CYP2U1 or CYP3A4 or CYP3A7 or CYP2C19 or CYP2S1 or CYP4F11 or CYP4Z1 or CYP4F12 or CYP4X1 or CYP4F8 or CYP2B6 or CYP2F1 or CYP2A13 or CYP2A7 or CYP2A6 Closed in the default model.

17. MAR00949, EC 3.3.2.9, 3.3.2.10
   8,9-EET + H2O → 8,9-DHET  (cytosol)
   Genes: EPHX2 or EPHX1

18. MAR00947, EC 1.14.14.1
   arachidonate + FADH2 + O2 → 8,9-EET + FAD + H2O  (cytosol)
   Genes: CYP3A43 or CYP2D6 or CYP3A5 or CYP2C18 or CYP2E1 or CYP2J2 or CYP19A1 or CYP1B1 or CYP2C9 or CYP2C8 or CYP1A1 or CYP1A2 or CYP4B1 or CYP2U1 or CYP3A4 or CYP3A7 or CYP2C19 or CYP2S1 or CYP4F11 or CYP4Z1 or CYP4F12 or CYP4X1 or CYP4F8 or CYP2B6 or CYP2F1 or CYP2A13 or CYP2A7 or CYP2A6 or CYP3A7-CYP3A51P
   Evidence: PMID 8651708 Closed in the default model.

19. MAR00948, EC 1.14.14.1
   arachidonate + FADH2 + O2 → 8,9-EET + FAD + H2O  (endoplasmic reticulum)
   Genes: CYP3A43 or CYP2D6 or CYP3A5 or CYP2C18 or CYP2E1 or CYP2J2 or CYP19A1 or CYP1B1 or CYP2C9 or CYP2C8 or CYP1A1 or CYP1A2 or CYP4B1 or CYP2U1 or CYP3A4 or CYP3A7 or CYP2C19 or CYP2S1 or CYP4F11 or CYP4Z1 or CYP4F12 or CYP4X1 or CYP4F8 or CYP2B6 or CYP2F1 or CYP2A13 or CYP2A7 or CYP2A6 or CYP3A7-CYP3A51P
   Evidence: PMID 8651708

20. MAR00950, EC 1.14.14.1
   arachidonate + H+ + NADPH + O2 → 11,12-EET + H2O + NADP+  (cytosol)
   Genes: CYP3A43 or CYP2D6 or CYP3A5 or CYP2C18 or CYP2E1 or CYP2J2 or CYP19A1 or CYP1B1 or CYP2C9 or CYP2C8 or CYP1A1 or CYP1A2 or CYP4B1 or CYP2U1 or CYP3A4 or CYP3A7 or CYP2C19 or CYP2S1 or CYP4F11 or CYP4Z1 or CYP4F12 or CYP4X1 or CYP4F8 or CYP2B6 or CYP2F1 or CYP2A13 or CYP2A7 or CYP2A6 Closed in the default model.

21. MAR00953, EC 3.3.2.9, 3.3.2.10
   11,12-EET + H2O → 11,12-DHET  (cytosol)
   Genes: EPHX2 or EPHX1

22. MAR01065, EC 1.1.1.35, 1.3.3.6, 2.3.1.154, 2.3.1.16, 3.1.2.2, 4.2.1.17, 5.1.99.4, 6.2.1.-
   11,12-EET + ATP + CoA + 2 H2O + NAD+ + O2 → 9,10-epoxy-(6Z,12Z)-octadecadienoic acid + acetyl-CoA + AMP + H2O2 + NADH + PPi  (cytosol)
   Genes: ACAA1 or HSD17B10 or HADHA or ACOX3 or ACOT7 or ACOT8 or ACOT2 or ECHS1 or SLC27A1 or HSD17B4 or BAAT or HADHB or HADH or SLC27A2 or SLC27A3 or AASDH or ACOX1 or ACSF2 or SLC27A4 or ACAA2 or ACSF3 or ACOT4 or ACOT1 or AMACR

23. MAR01066, EC 1.1.1.35, 1.3.3.6, 2.3.1.154, 2.3.1.16, 3.1.2.2, 4.2.1.17, 5.1.99.4, 6.2.1.-
   9,10-epoxy-(6Z,12Z)-octadecadienoic acid + ATP + CoA + 2 H2O + NAD+ + O2 → 7,8-epoxy-(4Z,10Z)-hexadecadienoic acid + acetyl-CoA + AMP + 2 H+ + H2O2 + NADH + PPi  (cytosol)
   Genes: ACAA1 or HSD17B10 or HADHA or ACOX3 or ACOT7 or ACOT8 or ACOT2 or ECHS1 or SLC27A1 or HSD17B4 or BAAT or HADHB or HADH or SLC27A2 or SLC27A3 or AASDH or ACOX1 or ACSF2 or SLC27A4 or ACAA2 or ACSF3 or ACOT4 or ACOT1 or AMACR

24. MAR01067, EC 1.1.1.35, 1.3.3.6, 2.3.1.154, 2.3.1.16, 3.1.2.2, 4.2.1.17, 5.1.99.4, 6.2.1.-
   7,8-epoxy-(4Z,10Z)-hexadecadienoic acid + ATP + CoA + 2 H2O + NAD+ + O2 → 5,6-epoxy-(8Z)-tetradecenoic acid + acetyl-CoA + AMP + H2O2 + NADH + PPi  (cytosol)
   Genes: ACAA1 or HSD17B10 or HADHA or ACOX3 or ACOT7 or ACOT8 or ACOT2 or ECHS1 or SLC27A1 or HSD17B4 or BAAT or HADHB or HADH or SLC27A2 or SLC27A3 or AASDH or ACOX1 or ACSF2 or SLC27A4 or ACAA2 or ACSF3 or ACOT4 or ACOT1 or AMACR

25. MAR00951, EC 1.14.14.1
   arachidonate + FADH2 + O2 → 11,12-EET + FAD + H2O  (cytosol)
   Genes: CYP3A43 or CYP2D6 or CYP3A5 or CYP2C18 or CYP2E1 or CYP2J2 or CYP19A1 or CYP1B1 or CYP2C9 or CYP2C8 or CYP1A1 or CYP1A2 or CYP4B1 or CYP2U1 or CYP3A4 or CYP3A7 or CYP2C19 or CYP2S1 or CYP4F11 or CYP4Z1 or CYP4F12 or CYP4X1 or CYP4F8 or CYP2B6 or CYP2F1 or CYP2A13 or CYP2A7 or CYP2A6 or CYP3A7-CYP3A51P
   Evidence: PMID 8651708 Closed in the default model.

26. MAR00954, EC 1.14.14.1
   arachidonate + H+ + NADPH + O2 → 14,15-EET + H2O + NADP+  (cytosol)
   Genes: CYP3A43 or CYP2D6 or CYP3A5 or CYP2C18 or CYP2E1 or CYP2J2 or CYP19A1 or CYP1B1 or CYP2C9 or CYP2C8 or CYP1A1 or CYP1A2 or CYP4B1 or CYP2U1 or CYP3A4 or CYP3A7 or CYP2C19 or CYP2S1 or CYP4F11 or CYP4Z1 or CYP4F12 or CYP4X1 or CYP4F8 or CYP2B6 or CYP2F1 or CYP2A13 or CYP2A7 or CYP2A6 Closed in the default model.

27. MAR00957, EC 3.3.2.9, 3.3.2.10
   14,15-EET + H2O → 14,15-DHET  (cytosol)
   Genes: EPHX2 or EPHX1

28. MAR01068, EC 1.1.1.35, 1.3.3.6, 2.3.1.154, 2.3.1.16, 3.1.2.2, 4.2.1.17, 5.1.99.4, 6.2.1.-
   14,15-EET + ATP + CoA + 2 H2O + NAD+ + O2 → 12,13-epoxy-(6Z,9Z)-octadecadienoic acid + acetyl-CoA + AMP + H2O2 + NADH + PPi  (cytosol)
   Genes: ACAA1 or HSD17B10 or HADHA or ACOX3 or ACOT7 or ACOT8 or ACOT2 or ECHS1 or SLC27A1 or HSD17B4 or BAAT or HADHB or HADH or SLC27A2 or SLC27A3 or AASDH or ACOX1 or ACSF2 or SLC27A4 or ACAA2 or ACSF3 or ACOT4 or ACOT1 or AMACR

29. MAR01069, EC 1.1.1.35, 1.3.3.6, 2.3.1.154, 2.3.1.16, 3.1.2.2, 4.2.1.17, 5.1.99.4, 6.2.1.-
   12,13-epoxy-(6Z,9Z)-octadecadienoic acid + ATP + CoA + 2 H2O + NAD+ + O2 → 10,11-epoxy-(4Z,7Z)-hexadecadienoic acid + acetyl-CoA + AMP + 2 H+ + H2O2 + NADH + PPi  (cytosol)
   Genes: ACAA1 or HSD17B10 or HADHA or ACOX3 or ACOT7 or ACOT8 or ACOT2 or ECHS1 or SLC27A1 or HSD17B4 or BAAT or HADHB or HADH or SLC27A2 or SLC27A3 or AASDH or ACOX1 or ACSF2 or SLC27A4 or ACAA2 or ACSF3 or ACOT4 or ACOT1 or AMACR

30. MAR01070, EC 1.1.1.35, 1.3.3.6, 2.3.1.154, 2.3.1.16, 3.1.2.2, 4.2.1.17, 5.1.99.4, 6.2.1.-
   10,11-epoxy-(4Z,7Z)-hexadecadienoic acid + ATP + CoA + H+ + 2 H2O + NAD+ + O2 → 8,9-epoxy-(5Z)-tetradecenoic acid + acetyl-CoA + AMP + H2O2 + NADH + PPi  (cytosol)
   Genes: ACAA1 or HSD17B10 or HADHA or ACOX3 or ACOT7 or ACOT8 or ACOT2 or ECHS1 or SLC27A1 or HSD17B4 or BAAT or HADHB or HADH or SLC27A2 or SLC27A3 or AASDH or ACOX1 or ACSF2 or SLC27A4 or ACAA2 or ACSF3 or ACOT4 or ACOT1 or AMACR

31. MAR00955, EC 1.14.14.1
   arachidonate + FADH2 + O2 → 14,15-EET + FAD + H2O  (cytosol)
   Genes: CYP3A43 or CYP2D6 or CYP3A5 or CYP2C18 or CYP2E1 or CYP2J2 or CYP19A1 or CYP1B1 or CYP2C9 or CYP2C8 or CYP1A1 or CYP1A2 or CYP4B1 or CYP2U1 or CYP3A4 or CYP3A7 or CYP2C19 or CYP2S1 or CYP4F11 or CYP4Z1 or CYP4F12 or CYP4X1 or CYP4F8 or CYP2B6 or CYP2F1 or CYP2A13 or CYP2A7 or CYP2A6 or CYP3A7-CYP3A51P
   Evidence: PMID 8651708 Closed in the default model.

32. MAR00956, EC 1.14.14.1
   arachidonate + FADH2 + O2 → 14,15-EET + FAD + H2O  (endoplasmic reticulum)
   Genes: CYP3A43 or CYP2D6 or CYP3A5 or CYP2C18 or CYP2E1 or CYP2J2 or CYP19A1 or CYP1B1 or CYP2C9 or CYP2C8 or CYP1A1 or CYP1A2 or CYP4B1 or CYP2U1 or CYP3A4 or CYP3A7 or CYP2C19 or CYP2S1 or CYP4F11 or CYP4Z1 or CYP4F12 or CYP4X1 or CYP4F8 or CYP2B6 or CYP2F1 or CYP2A13 or CYP2A7 or CYP2A6 or CYP3A7-CYP3A51P
   Evidence: PMID 8651708

33. MAR00958, EC 1.13.11.34
   arachidonate + O2 → 5(S)-HPETE  (cytosol)
   Genes: ALOX5
   Evidence: PMID 3118366, 3164719, 3006030

34. MAR00959, EC 1.13.11.34
   5(S)-HPETE → H2O + leukotriene A4  (cytosol)
   Genes: ALOX5
   Evidence: PMID 3164719, 3118366, 3006030 Closed in the default model.

35. MAR00960, EC 1.11.1.9
   5(S)-HPETE + 2 GSH → 5(S)-HETE + GSSG + H2O  (cytosol)
   Genes: GPX7 or PRDX6 or GPX8 or GPX4 or GPX2 or GPX6 or GPX3 or GPX5 or GPX1 Closed in the default model.

36. MAR00961, EC 1.13.11.31
   5(S)-HETE + 2 H+ + O2 → H2O + leukotriene B4  (cytosol)
   Genes: ALOX12
   Evidence: PMID 1326548, 7929234

37. Carbonyl Reductase (NADPH) (MAR03886), EC 1.1.1.184
   leukotriene B4 + NADP+ → 5-oxo-12-HETE + H+ + NADPH  (cytosol)
   Genes: CBR1 or CBR3
   Evidence: PMID 1326548, 7929234 Closed in the default model.

38. MAR00979
   5-oxo-12-HETE ⇌ 5-oxo-6-trans-LTB4  (cytosol)
   Evidence: PMID 1326548, 7929234

39. Leukotriene-B4 20-Monooxygenase (MAR03909), EC 1.14.13.30
   H+ + leukotriene B4 + NADPH + O2 → 5,12,20-TriHETE + H2O + NADP+  (cytosol)
   Evidence: PMID 10224163, 2377602, 9837935

40. MAR00969, EC 1.14.13.30
   5(S)-HETE + H+ + NADPH + O2 → 20-hydroxy-5S-HETE + H2O + NADP+  (cytosol)
   Genes: CYP4F11 or CYP4F22 or CYP4F2 or CYP4F8 or CYP4F3
   Evidence: PMID 7929234, 1326548

41. MAR00971, EC 1.13.11.34
   5(S)-HETE + 2 H+ + O2 → 5,15-DiHETE + H2O  (cytosol)
   Genes: ALOX5
   Evidence: PMID 1326548, 7929234

42. MAR00973, EC 1.1.1.184
   5(S)-HETE + NADP+ ⇌ 5-oxo-ETE + H+ + NADPH  (cytosol)
   Genes: DHRS4 or CBR1 or CBR3
   Evidence: PMID 1326548, 7929234

43. MAR00976, EC 1.13.11.31
   5-oxo-ETE + 2 H+ + O2 → 5-oxo-12-HETE + H2O  (cytosol)
   Genes: ALOX12
   Evidence: PMID 7929234, 1326548

44. Arachidonate 12-Lipoxygenase (MAR03932), EC 1.13.11.31
   2 5-oxo-ETE + O2 → 2 5-oxo-12-HETE  (cytosol)
   Genes: ALOX12
   Evidence: PMID 1326548, 7929234 Closed in the default model.

45. MAR00963, EC 1.11.1.9
   5(S)-HPETE + 2 GSH → 5(S)-HETE + GSSG + H2O  (mitochondria)
   Genes: GPX7 or PRDX6 or GPX8 or GPX4 or GPX2 or GPX6 or GPX3 or GPX5 or GPX1

46. MAR00964, EC 1.13.11.31
   5(S)-HETE + 2 H+ + O2 → H2O + leukotriene B4  (mitochondria)
   Genes: ALOX12
   Evidence: PMID 1326548, 7929234 Closed in the default model.

47. Carbonyl Reductase (NADPH) (MAR03887), EC 1.1.1.184
   leukotriene B4 + NADP+ ⇌ H+ + NADPH + 5-oxo-12-HETE  (mitochondria)
   Genes: DHRS4
   Evidence: PMID 1326548, 7929234

48. Carbonyl Reductase (NADPH) (MAR03894), EC 1.1.1.184
   5(S)-HETE + NADP+ ⇌ H+ + NADPH + 5-oxo-ETE  (mitochondria)
   Genes: DHRS4
   Evidence: PMID 1326548, 7929234

49. Arachidonate 12-Lipoxygenase (MAR03934), EC 1.13.11.31
   O2 + 2 5-oxo-ETE → 2 5-oxo-12-HETE  (mitochondria)
   Evidence: PMID 1326548, 7929234

50. MAR00967, EC 1.13.11.31
   5(S)-HETE + 2 H+ + O2 → H2O + leukotriene B4  (endoplasmic reticulum)
   Genes: ALOX12
   Evidence: PMID 1326548, 7929234 Closed in the default model.

51. MAR00980, EC 1.1.1.184
   5,12-DiHETE + NADP+ → 5-oxo-12-HETE + H+ + NADPH  (cytosol)
   Genes: DHRS4 or CBR1 or CBR3
   Evidence: PMID 7929234, 1326548 Closed in the default model.

52. MAR00981, EC 1.14.13.30
   5,12-DiHETE + H+ + NADPH + O2 → 5,12,20-TriHETE + H2O + NADP+  (cytosol)
   Genes: CYP4F11 or CYP4F22 or CYP4F2 or CYP4F8 or CYP4F3
   Evidence: PMID 9837935, 2377602, 10224163 Closed in the default model.

53. MAR00983, EC 1.13.11.33
   arachidonate + O2 → 15(S)-HPETE  (cytosol)
   Genes: ALOX15 or ALOX15B Closed in the default model.

54. MAR00991, EC 1.14.14.1
   15(S)-HPETE ⇌ 15H-11,12-EETA  (cytosol)
   Genes: CYP3A43 or CYP2D6 or CYP3A5 or CYP2C18 or CYP2E1 or CYP2J2 or CYP19A1 or CYP1B1 or CYP2C9 or CYP2C8 or CYP1A1 or CYP1A2 or CYP4B1 or CYP2U1 or CYP3A4 or CYP3A7 or CYP2C19 or CYP2S1 or CYP4F11 or CYP4Z1 or CYP4F12 or CYP4X1 or CYP4F8 or CYP2B6 or CYP2F1 or CYP2A13 or CYP2A7 or CYP2A6

55. MAR00992, EC 1.14.14.1
   11,12,15-THETA ⇌ 15H-11,12-EETA + H2O  (cytosol)
   Genes: CYP3A43 or CYP2D6 or CYP3A5 or CYP2C18 or CYP2E1 or CYP2J2 or CYP19A1 or CYP1B1 or CYP2C9 or CYP2C8 or CYP1A1 or CYP1A2 or CYP4B1 or CYP2U1 or CYP3A4 or CYP3A7 or CYP2C19 or CYP2S1 or CYP4F11 or CYP4Z1 or CYP4F12 or CYP4X1 or CYP4F8 or CYP2B6 or CYP2F1 or CYP2A13 or CYP2A7 or CYP2A6

56. MAR00993, EC 1.14.14.1
   11h-14,15-EETA ⇌ 15(S)-HPETE  (cytosol)
   Genes: CYP3A43 or CYP2D6 or CYP3A5 or CYP2C18 or CYP2E1 or CYP2J2 or CYP19A1 or CYP1B1 or CYP2C9 or CYP2C8 or CYP1A1 or CYP1A2 or CYP4B1 or CYP2U1 or CYP3A4 or CYP3A7 or CYP2C19 or CYP2S1 or CYP4F11 or CYP4Z1 or CYP4F12 or CYP4X1 or CYP4F8 or CYP2B6 or CYP2F1 or CYP2A13 or CYP2A7 or CYP2A6

57. MAR01015, EC 1.13.11.34
   15(S)-HPETE + O2 → 5,6-epoxytetraene + H2O2  (cytosol)
   Genes: ALOX5
   Evidence: PMID 9870464, 11323741 Closed in the default model.

58. MAR01020, EC 3.3.2.9, 3.3.2.10
   5,6-epoxytetraene + H2O ⇌ lipoxin B4  (cytosol)
   Genes: EPHX2 or EPHX1
   Evidence: PMID 11323741, 9870464

59. MAR01025, EC 3.3.2.9, 3.3.2.10
   5,6-epoxytetraene + H2O → lipoxin A4  (cytosol)
   Genes: EPHX2 or EPHX1
   Evidence: PMID 9870464, 11323741 Closed in the default model.

60. MAR00985, EC 1.13.11.33
   arachidonate + O2 → 15(S)-HPETE  (nucleus)
   Genes: ALOX15 or ALOX15B

61. MAR01011, EC 1.13.11.31
   14,15-DiHETE ⇌ 15(S)-HPETE  (nucleus)
   Genes: ALOX12
   Evidence: PMID 10224163

62. MAR01016, EC 1.13.11.34
   15(S)-HPETE + O2 → 5,6-epoxytetraene + H2O2  (nucleus)
   Genes: ALOX5
   Evidence: PMID 9870464, 11323741 Closed in the default model.

63. MAR01021, EC 3.3.2.9, 3.3.2.10
   5,6-epoxytetraene + H2O ⇌ lipoxin B4  (nucleus)
   Genes: EPHX2 or EPHX1
   Evidence: PMID 11323741, 9870464

64. MAR01026, EC 3.3.2.9, 3.3.2.10
   5,6-epoxytetraene + H2O ⇌ lipoxin A4  (nucleus)
   Genes: EPHX2 or EPHX1
   Evidence: PMID 9870464, 11323741

65. MAR00986, EC 1.13.11.33
   arachidonate + O2 → 15(S)-HPETE  (endoplasmic reticulum)
   Genes: ALOX15 or ALOX15B

66. MAR01017, EC 1.13.11.34
   15(S)-HPETE + O2 → 5,6-epoxytetraene + H2O2  (endoplasmic reticulum)
   Genes: ALOX5
   Evidence: PMID 9870464, 11323741

67. MAR01022, EC 3.3.2.9, 3.3.2.10
   5,6-epoxytetraene + H2O ⇌ lipoxin B4  (endoplasmic reticulum)
   Genes: EPHX2 or EPHX1
   Evidence: PMID 11323741, 9870464

68. MAR01027, EC 3.3.2.9, 3.3.2.10
   5,6-epoxytetraene + H2O ⇌ lipoxin A4  (endoplasmic reticulum)
   Genes: EPHX2 or EPHX1
   Evidence: PMID 9870464, 11323741

69. MAR00994, EC 1.14.14.1
   11,14,15-THETA ⇌ 11h-14,15-EETA + H2O  (cytosol)
   Genes: CYP3A43 or CYP2D6 or CYP3A5 or CYP2C18 or CYP2E1 or CYP2J2 or CYP19A1 or CYP1B1 or CYP2C9 or CYP2C8 or CYP1A1 or CYP1A2 or CYP4B1 or CYP2U1 or CYP3A4 or CYP3A7 or CYP2C19 or CYP2S1 or CYP4F11 or CYP4Z1 or CYP4F12 or CYP4X1 or CYP4F8 or CYP2B6 or CYP2F1 or CYP2A13 or CYP2A7 or CYP2A6

70. MAR00995, EC 1.14.99.1
   arachidonate + H+ + NADPH + O2 → 15(R)-HETE + H2O + NADP+  (cytosol)
   Genes: PTGS2 or PTGS1

71. MAR00998, EC 1.13.11.34
   15(R)-HETE + O2 → (5S,6S)-epoxy-(15R)-hydroxy-ETE + H2O  (cytosol)
   Genes: ALOX5
   Evidence: PMID 11323741, 11323741, 9870464

72. MAR01002, EC 3.3.2.9, 3.3.2.10
   (5S,6S)-epoxy-(15R)-hydroxy-ETE + H2O ⇌ 15-epi-lipoxin A4  (cytosol)
   Genes: EPHX2 or EPHX1
   Evidence: PMID 11323741, 9870464, 11323741

73. MAR01006, EC 3.3.2.9, 3.3.2.10
   (5S,6S)-epoxy-(15R)-hydroxy-ETE + H2O ⇌ 15-epi-lipoxin B4  (cytosol)
   Genes: EPHX2 or EPHX1
   Evidence: PMID 11323741, 11323741, 9870464

74. MAR00997, EC 1.14.99.1
   arachidonate + H+ + NADPH + O2 → 15(R)-HETE + H2O + NADP+  (endoplasmic reticulum)
   Genes: PTGS2 or PTGS1

75. MAR01000, EC 1.13.11.34
   15(R)-HETE + O2 → (5S,6S)-epoxy-(15R)-hydroxy-ETE + H2O  (endoplasmic reticulum)
   Genes: ALOX5
   Evidence: PMID 11323741, 11323741, 9870464

76. MAR01004, EC 3.3.2.9, 3.3.2.10
   (5S,6S)-epoxy-(15R)-hydroxy-ETE + H2O ⇌ 15-epi-lipoxin A4  (endoplasmic reticulum)
   Genes: EPHX2 or EPHX1
   Evidence: PMID 11323741, 9870464, 11323741

77. MAR01008, EC 3.3.2.9, 3.3.2.10
   (5S,6S)-epoxy-(15R)-hydroxy-ETE + H2O ⇌ 15-epi-lipoxin B4  (endoplasmic reticulum)
   Genes: EPHX2 or EPHX1
   Evidence: PMID 11323741, 11323741, 9870464

78. MAR01010, EC 1.13.11.31
   14,15-DiHETE → 15(S)-HPETE  (cytosol)
   Genes: ALOX12
   Evidence: PMID 10224163 Closed in the default model.

79. MAR01013, EC 1.13.11.34
   14,15-DiHETE + 2 H+ + O2 → H2O + lipoxin B4  (cytosol)
   Genes: ALOX5
   Evidence: PMID 9870464, 11323741

80. MAR01014, EC 1.13.11.34
   14,15-DiHETE + 2 H+ + O2 → H2O + lipoxin B4  (nucleus)
   Genes: ALOX5
   Evidence: PMID 9870464, 11323741

81. MAR01029, EC 1.13.11.31
   arachidonate + O2 → 12(S)-HPETE  (cytosol)
   Genes: ALOX12 Closed in the default model.

82. MAR01037, EC 1.13.11.31
   12(S)-HPETE + 2 GSH → 12(S)-HETE + GSSG + H2O  (cytosol)
   Genes: ALOX12

83. MAR01040
   12(S)-HETE + NADP+ → 12-oxoETE + H+ + NADPH  (cytosol)

84. MAR01071, EC 1.14.13.30
   12(S)-HETE + H+ + NADPH + O2 → 12,20-diHETE + H2O + NADP+  (cytosol)
   Genes: CYP4F11 or CYP4F22 or CYP4F2 or CYP4F8 or CYP4F3
   Evidence: PMID 3040745

85. MAR01073, EC 1.13.11.31
   12(S)-HETE + 2 H+ + O2 → 11,12-dihydroxy-(5E,7E,9E,14Z)-eicosatetraenoate + H2O  (cytosol)
   Genes: ALOX12

86. MAR01074, EC 1.3.1.-
   12(S)-HETE + H+ + NADH ⇌ 12-hetre + NAD+  (cytosol)
   Genes: PTGR1 or HSD17B12 or TECRL

87. MAR01075, EC 1.13.11.34
   12(S)-HETE + 2 H+ + O2 → H2O + leukotriene B4  (cytosol)
   Genes: ALOX5
   Evidence: PMID 9837935, 2377602, 10224163 Closed in the default model.

88. MAR01041, EC 5.4.4.-
   12(S)-HPETE ⇌ hepoxilin B3  (cytosol)

89. MAR01042
   H2O + hepoxilin B3 ⇌ trioxilin B3  (cytosol)

90. MAR01043, EC 1.11.1.9
   12(S)-HPETE ⇌ hepoxilin A3  (cytosol)
   Genes: GPX7 or PRDX6 or GPX8 or GPX4 or GPX2 or GPX6 or GPX3 or GPX5 or GPX1
   Evidence: PMID 9837935, 3942774, 2377602, 10224163

91. MAR01050, EC 2.5.1.18
   GSH + hepoxilin A3 ⇌ hepoxilin A3-c  (cytosol)
   Genes: MGST1 or GSTO2 or GSTP1 or MGST2 or GSTT2 or GSTZ1 or GSTT2B or GSTM1 or GSTM5 or GSTM3 or MGST3 or PTGES or GSTO1 or HPGDS or GSTM4 or GSTA4 or GSTA3 or GSTA5 or GSTK1 or GSTM2 or GSTA1 or GSTA2
   Evidence: PMID 9755286

92. MAR01055, EC 3.3.2.9, 3.3.2.10
   H2O + hepoxilin A3 ⇌ trioxilin A3  (cytosol)
   Genes: EPHX2 or EPHX1
   Evidence: PMID 3942774

93. MAR01059, EC 1.14.13.30
   H+ + hepoxilin A3 + NADPH + O2 → 20-OH-hepoxilin A3 + H2O + NADP+  (cytosol)
   Genes: CYP4F11 or CYP4F22 or CYP4F2 or CYP4F8 or CYP4F3
   Evidence: PMID 9837935, 2377602, 10224163

94. MAR01030, EC 1.13.11.31
   arachidonate + O2 → 12(S)-HPETE  (extracellular)
   Genes: ALOX12 Closed in the default model.

95. MAR01045, EC 1.11.1.9
   12(S)-HPETE ⇌ hepoxilin A3  (extracellular)
   Genes: GPX7 or PRDX6 or GPX8 or GPX4 or GPX2 or GPX6 or GPX3 or GPX5 or GPX1
   Evidence: PMID 9837935, 3942774, 2377602, 10224163

96. MAR01033, EC 1.13.11.31
   arachidonate + O2 → 12(S)-HPETE  (endoplasmic reticulum)
   Genes: ALOX12

97. MAR01039, EC 1.13.11.31
   12(S)-HPETE + 2 GSH → 12(S)-HETE + GSSG + H2O  (endoplasmic reticulum)
   Genes: ALOX12

98. MAR01072, EC 1.14.13.30
   12(S)-HETE + H+ + NADPH + O2 → 12,20-diHETE + H2O + NADP+  (endoplasmic reticulum)
   Genes: CYP4F11 or CYP4F22 or CYP4F2 or CYP4F8 or CYP4F3
   Evidence: PMID 3040745

99. MAR01077, EC 1.13.11.34
   12(S)-HETE + 2 H+ + O2 → H2O + leukotriene B4  (endoplasmic reticulum)
   Genes: ALOX5
   Evidence: PMID 9837935, 2377602, 10224163 Closed in the default model.

100. MAR01049, EC 1.11.1.9
   12(S)-HPETE ⇌ hepoxilin A3  (endoplasmic reticulum)
   Genes: GPX7 or PRDX6 or GPX8 or GPX4 or GPX2 or GPX6 or GPX3 or GPX5 or GPX1
   Evidence: PMID 9837935, 3942774, 2377602, 10224163

101. MAR01057, EC 3.3.2.9, 3.3.2.10
   H2O + hepoxilin A3 ⇌ trioxilin A3  (endoplasmic reticulum)
   Genes: EPHX2 or EPHX1
   Evidence: PMID 3942774

102. MAR01061, EC 1.14.13.30
   H+ + hepoxilin A3 + NADPH + O2 → 20-OH-hepoxilin A3 + H2O + NADP+  (endoplasmic reticulum)
   Genes: CYP4F11 or CYP4F22 or CYP4F2 or CYP4F8 or CYP4F3
   Evidence: PMID 9837935, 2377602, 10224163

103. MAR01062, EC 1.13.11.31
   arachidonate + O2 → 8(S)-HPETE  (cytosol)
   Genes: ALOX12

104. MAR01063, EC 1.13.11.31
   8(S)-HPETE + 2 GSH → 8(S)-HETE + GSSG + H2O  (cytosol)
   Genes: ALOX12

105. MAR01064, EC 1.13.11.31
   arachidonate + O2 → (11R)-HPETE  (cytosol)
   Genes: ALOX12

106. MAR03015, EC 3.1.2.2, 3.1.2.22
   arachidonyl-CoA + H2O → arachidonate + CoA + H+  (peroxisome)
   Genes: ACOT7 or ACOT2 or PPT1 or BAAT or ACOT4 or ACOT1 or ACOT6 or PPT2 or EGFL8
   Evidence: PMID 10092594, 6151837

107. MAR00987, EC 1.13.11.33
   arachidonate + O2 → 15(S)-HPETE  (peroxisome)
   Genes: ALOX15 or ALOX15B

108. MAR01018, EC 1.13.11.34
   15(S)-HPETE + O2 → 5,6-epoxytetraene + H2O2  (peroxisome)
   Genes: ALOX5
   Evidence: PMID 9870464, 11323741

109. MAR01023, EC 3.3.2.9, 3.3.2.10
   5,6-epoxytetraene + H2O ⇌ lipoxin B4  (peroxisome)
   Genes: EPHX2 or EPHX1
   Evidence: PMID 11323741, 9870464

110. MAR01028, EC 3.3.2.9, 3.3.2.10
   5,6-epoxytetraene + H2O ⇌ lipoxin A4  (peroxisome)
   Genes: EPHX2 or EPHX1
   Evidence: PMID 9870464, 11323741

111. MAR00996, EC 1.14.99.1
   arachidonate + H+ + NADPH + O2 → 15(R)-HETE + H2O + NADP+  (peroxisome)
   Genes: PTGS2 or PTGS1

112. MAR00999, EC 1.13.11.34
   15(R)-HETE + O2 → (5S,6S)-epoxy-(15R)-hydroxy-ETE + H2O  (peroxisome)
   Genes: ALOX5
   Evidence: PMID 11323741, 11323741, 9870464

113. MAR01003, EC 3.3.2.9, 3.3.2.10
   (5S,6S)-epoxy-(15R)-hydroxy-ETE + H2O ⇌ 15-epi-lipoxin A4  (peroxisome)
   Genes: EPHX2 or EPHX1
   Evidence: PMID 11323741, 9870464, 11323741

114. MAR01007, EC 3.3.2.9, 3.3.2.10
   (5S,6S)-epoxy-(15R)-hydroxy-ETE + H2O ⇌ 15-epi-lipoxin B4  (peroxisome)
   Genes: EPHX2 or EPHX1
   Evidence: PMID 11323741, 11323741, 9870464

115. MAR01034, EC 1.13.11.31
   arachidonate + O2 → 12(S)-HPETE  (peroxisome)
   Genes: ALOX12

116. MAR01048, EC 1.11.1.9
   12(S)-HPETE ⇌ hepoxilin A3  (peroxisome)
   Genes: GPX7 or PRDX6 or GPX8 or GPX4 or GPX2 or GPX6 or GPX3 or GPX5 or GPX1
   Evidence: PMID 9837935, 3942774, 2377602, 10224163

117. MAR01054, EC 2.5.1.18
   GSH + hepoxilin A3 ⇌ hepoxilin A3-c  (peroxisome)
   Genes: MGST1 or GSTO2 or GSTP1 or MGST2 or GSTT2 or GSTZ1 or GSTT2B or GSTM1 or GSTM5 or GSTM3 or MGST3 or PTGES or GSTO1 or HPGDS or GSTM4 or GSTA4 or GSTA3 or GSTA5 or GSTK1 or GSTM2 or GSTA1 or GSTA2
   Evidence: PMID 9755286

118. MAR01058, EC 3.3.2.9, 3.3.2.10
   H2O + hepoxilin A3 ⇌ trioxilin A3  (peroxisome)
   Genes: EPHX2 or EPHX1
   Evidence: PMID 3942774